One subsystem of Model Exported from COBRA Toolbox (hongzhonglu/yeast_GEM_multi_omics_analysis), a genome-scale metabolic model of Saccharomyces cerevisiae S288C: 11 reactions and 12 genes.

1. 3-methyl-2-oxobutanoate decarboxylase
   3-methyl-2-oxobutanoate + H+ -> CO2 + isobutyraldehyde  (cytoplasm)
   Genes: PDC6 [YGR087C] or PDC1 [YLR044C] or PDC5 [YLR134W]

2. aldehyde dehydrogenase (isobutyl alcohol, NAD)
   H+ + isobutyraldehyde + NADH -> isobutanol + NAD  (cytoplasm)
   Genes: ADH5 [YBR145W] or SFA1 [YDL168W] or ADH1 [YOL086C]

3. aldehyde dehydrogenase (isobutyl alcohol, NADP)
   H+ + isobutyraldehyde + NADPH -> isobutanol + NADP(+)  (cytoplasm)
   Genes: ADH7 [YCR105W] or ADH6 [YMR318C]

4. 3-methyl-2-oxopentanoate decarboxylase
   (S)-3-methyl-2-oxopentanoate + H+ -> 2-methylbutanal + CO2  (cytoplasm)
   Genes: THI3 [YDL080C] or PDC6 [YGR087C] or PDC1 [YLR044C] or PDC5 [YLR134W]

5. aldehyde dehydrogenase (2-methylbutanol, NAD)
   2-methylbutanal + H+ + NADH -> 2-methylbutanol + NAD  (cytoplasm)
   Genes: ADH5 [YBR145W] or SFA1 [YDL168W] or ADH1 [YOL086C]

6. aldehyde dehydrogenase (2-methylbutanol, NADP)
   2-methylbutanal + H+ + NADPH -> 2-methylbutanol + NADP(+)  (cytoplasm)
   Genes: ADH7 [YCR105W] or YPR1 [YDR368W] or ADH6 [YMR318C]

7. aldehyde dehydrogenase (2-methylbutanol, NAD)
   2-methylbutanal + H+ + NADH -> 2-methylbutanol + NAD  (cytoplasm)
   Genes: ADH4 [YGL256W] or ADH3 [YMR083W]

8. aldehyde dehydrogenase (isoamyl alcohol, NAD)
   3-methylbutanal + H+ + NADH -> isoamylol + NAD  (cytoplasm)
   Genes: ADH5 [YBR145W] or SFA1 [YDL168W] or ADH1 [YOL086C]
   Note: MetaNetX ID curated (PR #220)

9. aldehyde dehydrogenase (isoamyl alcohol, NAD)
   3-methylbutanal + H+ + NADH -> isoamylol + NAD  (cytoplasm)
   Genes: ADH4 [YGL256W] or ADH3 [YMR083W]
   Note: MetaNetX ID curated (PR #220)

10. aldehyde dehydrogenase (isoamyl alcohol, NADP)
   3-methylbutanal + H+ + NADPH -> isoamylol + NADP(+)  (cytoplasm)
   Genes: ADH7 [YCR105W] or ADH6 [YMR318C]
   Note: MetaNetX ID curated (PR #220)

11. aldehyde dehydrogenase (isobutyl alcohol, NAD)
   H+ + isobutyraldehyde + NADH -> isobutanol + NAD  (cytoplasm)
   Genes: ADH4 [YGL256W] or ADH3 [YMR083W]

Subsystem: Complex alcohol metabolism